modelKMX_BGL (edkerk/pcSecYeastSpecies): Reactions with no subsystem (part 13 of 113)
Organism: an organism or community that the file does not name
17128 reactions and 738 genes.

- 525 ATP + 1050 H2O + 525 GTP + 15 Val-tRNA(Val) + 23 Ile-tRNA(Ile) + 26 Leu-tRNA(Leu) + Trp-tRNA(Trp) + 4 Met-tRNA(Met) + Cys-tRNA(Cys) + 5 His-tRNA(His) + 11 Tyr-tRNA(Tyr) + 7 Ala-tRNA(Ala) + 17 Asn-tRNA(Asn) + 5 Gln-tRNA(Gln) + 15 Gly-tRNA(Gly) + 23 Lys-tRNA(Lys) + 15 Phe-tRNA(Phe) + 14 Pro-tRNA(Pro) + 15 Ser-tRNA(Ser) + 22 Thr-tRNA(Thr) + 11 Asp-tRNA(Asp) + 10 s_0428 + 22 s_0748 -> 1050 H+ + 525 ADP + 1050 phosphate + 525 GDP + 15 tRNA(Val), cytoplasmic + 23 tRNA(Ile), cytoplasmic + 26 tRNA(Leu), cytoplasmic + tRNA(Trp), cytoplasmic + 4 tRNA(Met), cytoplasmic + tRNA(Cys), cytoplasmic + 5 tRNA(His), cytoplasmic + 11 tRNA(Tyr), cytoplasmic + 7 tRNA(Ala), cytoplasmic + 17 tRNA(Asn), cytoplasmic + 5 tRNA(Gln), cytoplasmic + 15 tRNA(Gly), cytoplasmic + 23 tRNA(Lys), cytoplasmic + 15 tRNA(Phe), cytoplasmic + 14 tRNA(Pro), cytoplasmic + 15 tRNA(Ser), cytoplasmic + 22 tRNA(Thr), cytoplasmic + 11 tRNA(Asp), cytoplasmic + KLMA 10316 peptide + 10 s_1583 + 22 s_1591 in the cytoplasm. r_KLMA_10316_peptide_translation, no gene assigned.
- KLMA 10316 peptide -> KLMA 10316 folding in the cytoplasm. KLMA_10316 folding into c, no gene assigned.
- KLMA 10316 folding -> r 1030 fwd complex in the cytoplasm. r_1030_fwd_complex_formation, no gene assigned.
- KLMA 10316 folding -> r 1030 rvs complex in the cytoplasm. r_1030_rvs_complex_formation, no gene assigned.
- KLMA 10316 folding -> KLMA 10316 misfolding in the cytoplasm. KLMA_10316 Misfolding, no gene assigned.
- KLMA 10316 misfolding -> KLMA 10316 subunit in the cytoplasm. KLMA_10316 Misfolding, no gene assigned.
- 339 ATP + 339 H2O + KLMA 10316 subunit -> 339 H+ + 339 ADP + 339 phosphate + 15 L-glycine + 15 L-serine + 22 L-glutamate + 5 L-glutamine + 11 L-aspartate + 7 L-alanine + 17 L-asparagine + 10 L-arginine + 22 L-threonine + L-cysteine + L-tryptophan + 4 L-methionine + 26 L-leucine + 15 L-valine + 23 L-isoleucine + 23 L-lysine + 14 L-proline + 5 L-histidine + 15 L-phenylalanine + 11 L-tyrosine in the cytoplasm. r_KLMA_10316_subunit_degradation, no gene assigned.
- 1051 ATP + 2102 H2O + 1051 GTP + 46 Val-tRNA(Val) + 40 Ile-tRNA(Ile) + 45 Leu-tRNA(Leu) + 7 Trp-tRNA(Trp) + 10 Met-tRNA(Met) + 6 Cys-tRNA(Cys) + 16 His-tRNA(His) + 13 Tyr-tRNA(Tyr) + 35 Ala-tRNA(Ala) + 20 Asn-tRNA(Asn) + 15 Gln-tRNA(Gln) + 40 Gly-tRNA(Gly) + 34 Lys-tRNA(Lys) + 23 Phe-tRNA(Phe) + 26 Pro-tRNA(Pro) + 24 Ser-tRNA(Ser) + 31 Thr-tRNA(Thr) + 30 Asp-tRNA(Asp) + 24 s_0428 + 40 s_0748 -> 2102 H+ + 1051 ADP + 2102 phosphate + 1051 GDP + 46 tRNA(Val), cytoplasmic + 40 tRNA(Ile), cytoplasmic + 45 tRNA(Leu), cytoplasmic + 7 tRNA(Trp), cytoplasmic + 10 tRNA(Met), cytoplasmic + 6 tRNA(Cys), cytoplasmic + 16 tRNA(His), cytoplasmic + 13 tRNA(Tyr), cytoplasmic + 35 tRNA(Ala), cytoplasmic + 20 tRNA(Asn), cytoplasmic + 15 tRNA(Gln), cytoplasmic + 40 tRNA(Gly), cytoplasmic + 34 tRNA(Lys), cytoplasmic + 23 tRNA(Phe), cytoplasmic + 26 tRNA(Pro), cytoplasmic + 24 tRNA(Ser), cytoplasmic + 31 tRNA(Thr), cytoplasmic + 30 tRNA(Asp), cytoplasmic + KLMA 10317 peptide + 24 s_1583 + 40 s_1591 in the cytoplasm. r_KLMA_10317_peptide_translation, no gene assigned.
- KLMA 10317 peptide -> KLMA 10317 folding in the cytoplasm. KLMA_10317 folding into c, no gene assigned.
- KLMA 10317 folding -> r 0476 complex in the cytoplasm. r_0476_complex_formation, no gene assigned.
- KLMA 10317 folding -> r 0477 complex in the cytoplasm. r_0477_complex_formation, no gene assigned.
- KLMA 10317 folding -> KLMA 10317 misfolding in the cytoplasm. KLMA_10317 Misfolding, no gene assigned.
- KLMA 10317 misfolding -> KLMA 10317 subunit in the cytoplasm. KLMA_10317 Misfolding, no gene assigned.
- 681 ATP + 681 H2O + KLMA 10317 subunit -> 681 H+ + 681 ADP + 681 phosphate + 40 L-glycine + 24 L-serine + 40 L-glutamate + 15 L-glutamine + 30 L-aspartate + 35 L-alanine + 20 L-asparagine + 24 L-arginine + 31 L-threonine + 6 L-cysteine + 7 L-tryptophan + 10 L-methionine + 45 L-leucine + 46 L-valine + 40 L-isoleucine + 34 L-lysine + 26 L-proline + 16 L-histidine + 23 L-phenylalanine + 13 L-tyrosine in the cytoplasm. r_KLMA_10317_subunit_degradation, no gene assigned.
- 601 ATP + 1202 H2O + 601 GTP + 18 Val-tRNA(Val) + 18 Ile-tRNA(Ile) + 29 Leu-tRNA(Leu) + 4 Trp-tRNA(Trp) + 6 Met-tRNA(Met) + 4 Cys-tRNA(Cys) + 10 His-tRNA(His) + 7 Tyr-tRNA(Tyr) + 26 Ala-tRNA(Ala) + 13 Asn-tRNA(Asn) + 11 Gln-tRNA(Gln) + 15 Gly-tRNA(Gly) + 22 Lys-tRNA(Lys) + 11 Phe-tRNA(Phe) + 19 Pro-tRNA(Pro) + 19 Ser-tRNA(Ser) + 18 Thr-tRNA(Thr) + 16 Asp-tRNA(Asp) + 11 s_0428 + 23 s_0748 -> 1202 H+ + 601 ADP + 1202 phosphate + 601 GDP + 18 tRNA(Val), cytoplasmic + 18 tRNA(Ile), cytoplasmic + 29 tRNA(Leu), cytoplasmic + 4 tRNA(Trp), cytoplasmic + 6 tRNA(Met), cytoplasmic + 4 tRNA(Cys), cytoplasmic + 10 tRNA(His), cytoplasmic + 7 tRNA(Tyr), cytoplasmic + 26 tRNA(Ala), cytoplasmic + 13 tRNA(Asn), cytoplasmic + 11 tRNA(Gln), cytoplasmic + 15 tRNA(Gly), cytoplasmic + 22 tRNA(Lys), cytoplasmic + 11 tRNA(Phe), cytoplasmic + 19 tRNA(Pro), cytoplasmic + 19 tRNA(Ser), cytoplasmic + 18 tRNA(Thr), cytoplasmic + 16 tRNA(Asp), cytoplasmic + KLMA 10331 peptide + 11 s_1583 + 23 s_1591 in the cytoplasm. r_KLMA_10331_peptide_translation, no gene assigned.
- KLMA 10331 peptide -> KLMA 10331 folding in the cytoplasm. KLMA_10331 folding into c, no gene assigned.
- KLMA 10331 folding -> r 0056 2 complex in the cytoplasm. r_0056_2_complex_formation, no gene assigned.
- KLMA 10331 folding -> r 0067 2 complex in the cytoplasm. r_0067_2_complex_formation, no gene assigned.
- KLMA 10331 folding -> KLMA 10331 misfolding in the cytoplasm. KLMA_10331 Misfolding, no gene assigned.
- KLMA 10331 misfolding -> KLMA 10331 subunit in the cytoplasm. KLMA_10331 Misfolding, no gene assigned.
- 388 ATP + 388 H2O + KLMA 10331 subunit -> 388 H+ + 388 ADP + 388 phosphate + 15 L-glycine + 19 L-serine + 23 L-glutamate + 11 L-glutamine + 16 L-aspartate + 26 L-alanine + 13 L-asparagine + 11 L-arginine + 18 L-threonine + 4 L-cysteine + 4 L-tryptophan + 6 L-methionine + 29 L-leucine + 18 L-valine + 18 L-isoleucine + 22 L-lysine + 19 L-proline + 10 L-histidine + 11 L-phenylalanine + 7 L-tyrosine in the cytoplasm. r_KLMA_10331_subunit_degradation, no gene assigned.
- 851 ATP + 1702 H2O + 851 GTP + 34 Val-tRNA(Val) + 28 Ile-tRNA(Ile) + 36 Leu-tRNA(Leu) + Trp-tRNA(Trp) + 11 Met-tRNA(Met) + 6 Cys-tRNA(Cys) + 5 His-tRNA(His) + 11 Tyr-tRNA(Tyr) + 45 Ala-tRNA(Ala) + 18 Asn-tRNA(Asn) + 20 Gln-tRNA(Gln) + 36 Gly-tRNA(Gly) + 36 Lys-tRNA(Lys) + 14 Phe-tRNA(Phe) + 9 Pro-tRNA(Pro) + 28 Ser-tRNA(Ser) + 19 Thr-tRNA(Thr) + 26 Asp-tRNA(Asp) + 14 s_0428 + 28 s_0748 -> 1702 H+ + 851 ADP + 1702 phosphate + 851 GDP + 34 tRNA(Val), cytoplasmic + 28 tRNA(Ile), cytoplasmic + 36 tRNA(Leu), cytoplasmic + tRNA(Trp), cytoplasmic + 11 tRNA(Met), cytoplasmic + 6 tRNA(Cys), cytoplasmic + 5 tRNA(His), cytoplasmic + 11 tRNA(Tyr), cytoplasmic + 45 tRNA(Ala), cytoplasmic + 18 tRNA(Asn), cytoplasmic + 20 tRNA(Gln), cytoplasmic + 36 tRNA(Gly), cytoplasmic + 36 tRNA(Lys), cytoplasmic + 14 tRNA(Phe), cytoplasmic + 9 tRNA(Pro), cytoplasmic + 28 tRNA(Ser), cytoplasmic + 19 tRNA(Thr), cytoplasmic + 26 tRNA(Asp), cytoplasmic + KLMA 10336 peptide + 14 s_1583 + 28 s_1591 in the cytoplasm. r_KLMA_10336_peptide_translation, no gene assigned.
- 1959 ATP + 3918 H2O + 1959 GTP + 81 Val-tRNA(Val) + 62 Ile-tRNA(Ile) + 74 Leu-tRNA(Leu) + 13 Trp-tRNA(Trp) + 22 Met-tRNA(Met) + 10 Cys-tRNA(Cys) + 21 His-tRNA(His) + 29 Tyr-tRNA(Tyr) + 81 Ala-tRNA(Ala) + 40 Asn-tRNA(Asn) + 35 Gln-tRNA(Gln) + 81 Gly-tRNA(Gly) + 66 Lys-tRNA(Lys) + 32 Phe-tRNA(Phe) + 27 Pro-tRNA(Pro) + 67 Ser-tRNA(Ser) + 59 Thr-tRNA(Thr) + 60 Asp-tRNA(Asp) + 45 s_0428 + 74 s_0748 -> 3918 H+ + 1959 ADP + 3918 phosphate + 1959 GDP + 81 tRNA(Val), cytoplasmic + 62 tRNA(Ile), cytoplasmic + 74 tRNA(Leu), cytoplasmic + 13 tRNA(Trp), cytoplasmic + 22 tRNA(Met), cytoplasmic + 10 tRNA(Cys), cytoplasmic + 21 tRNA(His), cytoplasmic + 29 tRNA(Tyr), cytoplasmic + 81 tRNA(Ala), cytoplasmic + 40 tRNA(Asn), cytoplasmic + 35 tRNA(Gln), cytoplasmic + 81 tRNA(Gly), cytoplasmic + 66 tRNA(Lys), cytoplasmic + 32 tRNA(Phe), cytoplasmic + 27 tRNA(Pro), cytoplasmic + 67 tRNA(Ser), cytoplasmic + 59 tRNA(Thr), cytoplasmic + 60 tRNA(Asp), cytoplasmic + KLMA 10341 peptide + 45 s_1583 + 74 s_1591 in the cytoplasm. r_KLMA_10341_peptide_translation, no gene assigned.
- KLMA 10341 peptide -> KLMA 10341 folding in the cytoplasm. KLMA_10341 folding into c, no gene assigned.
- KLMA 60461 folding + KLMA 10341 folding -> r 0032 complex in the cytoplasm. r_0032_complex_formation, no gene assigned.
- KLMA 60461 folding + KLMA 10341 folding -> r 0097 complex in the cytoplasm. r_0097_complex_formation, no gene assigned.
- KLMA 10341 folding -> KLMA 10341 misfolding in the cytoplasm. KLMA_10341 Misfolding, no gene assigned.
- KLMA 10341 misfolding -> KLMA 10341 subunit in the cytoplasm. KLMA_10341 Misfolding, no gene assigned.
- 1271 ATP + 1271 H2O + KLMA 10341 subunit -> 1271 H+ + 1271 ADP + 1271 phosphate + 81 L-glycine + 67 L-serine + 74 L-glutamate + 35 L-glutamine + 60 L-aspartate + 81 L-alanine + 40 L-asparagine + 45 L-arginine + 59 L-threonine + 10 L-cysteine + 13 L-tryptophan + 22 L-methionine + 74 L-leucine + 81 L-valine + 62 L-isoleucine + 66 L-lysine + 27 L-proline + 21 L-histidine + 32 L-phenylalanine + 29 L-tyrosine in the cytoplasm. r_KLMA_10341_subunit_degradation, no gene assigned.
- 815 ATP + 1630 H2O + 815 GTP + 25 Val-tRNA(Val) + 43 Ile-tRNA(Ile) + 39 Leu-tRNA(Leu) + 8 Trp-tRNA(Trp) + 11 Met-tRNA(Met) + 10 Cys-tRNA(Cys) + 16 His-tRNA(His) + 21 Tyr-tRNA(Tyr) + 24 Ala-tRNA(Ala) + 7 Asn-tRNA(Asn) + 8 Gln-tRNA(Gln) + 28 Gly-tRNA(Gly) + 17 Lys-tRNA(Lys) + 23 Phe-tRNA(Phe) + 22 Pro-tRNA(Pro) + 24 Ser-tRNA(Ser) + 23 Thr-tRNA(Thr) + 20 Asp-tRNA(Asp) + 21 s_0428 + 17 s_0748 -> 1630 H+ + 815 ADP + 1630 phosphate + 815 GDP + 25 tRNA(Val), cytoplasmic + 43 tRNA(Ile), cytoplasmic + 39 tRNA(Leu), cytoplasmic + 8 tRNA(Trp), cytoplasmic + 11 tRNA(Met), cytoplasmic + 10 tRNA(Cys), cytoplasmic + 16 tRNA(His), cytoplasmic + 21 tRNA(Tyr), cytoplasmic + 24 tRNA(Ala), cytoplasmic + 7 tRNA(Asn), cytoplasmic + 8 tRNA(Gln), cytoplasmic + 28 tRNA(Gly), cytoplasmic + 17 tRNA(Lys), cytoplasmic + 23 tRNA(Phe), cytoplasmic + 22 tRNA(Pro), cytoplasmic + 24 tRNA(Ser), cytoplasmic + 23 tRNA(Thr), cytoplasmic + 20 tRNA(Asp), cytoplasmic + KLMA 10342 peptide + 21 s_1583 + 17 s_1591 in the cytoplasm. r_KLMA_10342_peptide_translation, no gene assigned.
- KLMA 10342 peptide -> KLMA 10342 translocate 1 in the cytoplasm. KLMA_10342_Post_translation_PSTA_sec_RAC_complex, no gene assigned.
- ATP + H2O + KLMA 10342 translocate 1 -> H+ + ADP + phosphate + KLMA 10342 translocate 2 in the cytoplasm. KLMA_10342_Post_translation_PSTA_sec_Ssa1_Ydj1_Snl1_complex, no gene assigned.
- KLMA 10342 translocate 2 -> KLMA 10342 translocate 3 in the cytoplasm. KLMA_10342_Post_translation_PSTA_sec_SEC61SEC63C_complex, no gene assigned.
- 847 ATP + 1694 H2O + 847 GTP + 25 Val-tRNA(Val) + 18 Ile-tRNA(Ile) + 37 Leu-tRNA(Leu) + 10 Trp-tRNA(Trp) + 11 Met-tRNA(Met) + 9 Cys-tRNA(Cys) + 9 His-tRNA(His) + 27 Tyr-tRNA(Tyr) + 17 Ala-tRNA(Ala) + 22 Asn-tRNA(Asn) + 11 Gln-tRNA(Gln) + 18 Gly-tRNA(Gly) + 20 Lys-tRNA(Lys) + 31 Phe-tRNA(Phe) + 17 Pro-tRNA(Pro) + 36 Ser-tRNA(Ser) + 14 Thr-tRNA(Thr) + 31 Asp-tRNA(Asp) + 27 s_0428 + 33 s_0748 -> 1694 H+ + 847 ADP + 1694 phosphate + 847 GDP + 25 tRNA(Val), cytoplasmic + 18 tRNA(Ile), cytoplasmic + 37 tRNA(Leu), cytoplasmic + 10 tRNA(Trp), cytoplasmic + 11 tRNA(Met), cytoplasmic + 9 tRNA(Cys), cytoplasmic + 9 tRNA(His), cytoplasmic + 27 tRNA(Tyr), cytoplasmic + 17 tRNA(Ala), cytoplasmic + 22 tRNA(Asn), cytoplasmic + 11 tRNA(Gln), cytoplasmic + 18 tRNA(Gly), cytoplasmic + 20 tRNA(Lys), cytoplasmic + 31 tRNA(Phe), cytoplasmic + 17 tRNA(Pro), cytoplasmic + 36 tRNA(Ser), cytoplasmic + 14 tRNA(Thr), cytoplasmic + 31 tRNA(Asp), cytoplasmic + KLMA 10350 peptide + 27 s_1583 + 33 s_1591 in the cytoplasm. r_KLMA_10350_peptide_translation, no gene assigned.
- KLMA 10350 peptide -> KLMA 10350 translocate 1 in the cytoplasm. KLMA_10350 signal peptide recognition, no gene assigned.
- KLMA 10350 translocate 1 -> KLMA 10350 translocate 2 in the cytoplasm. KLMA_10350 signal peptide recognition, no gene assigned.
- 2 H2O + 2 GTP + KLMA 10350 translocate 2 -> H+ + 2 phosphate + 2 GDP + KLMA 10350 translocate 3 in the cytoplasm. Biding of KLMA_10350-SRPC-SRC to the translocator SEC61C SRCPC and SRC dissociation, no gene assigned.
- 2 H2O + 2 GTP + KLMA 10350 translocate 2 -> H+ + 2 phosphate + 2 GDP + KLMA 10350 translocate 3 in the cytoplasm. Biding of KLMA_10350-SRPC-SRC to the translocator SEC61C alternative SRCPC and SRC dissociation, no gene assigned.
- 311 ATP + 622 H2O + 311 GTP + 12 Val-tRNA(Val) + 10 Ile-tRNA(Ile) + 8 Leu-tRNA(Leu) + 5 Trp-tRNA(Trp) + 6 Met-tRNA(Met) + 5 Cys-tRNA(Cys) + 3 His-tRNA(His) + Tyr-tRNA(Tyr) + 20 Ala-tRNA(Ala) + 5 Asn-tRNA(Asn) + 4 Gln-tRNA(Gln) + 22 Gly-tRNA(Gly) + 6 Lys-tRNA(Lys) + 9 Phe-tRNA(Phe) + 10 Pro-tRNA(Pro) + 6 Ser-tRNA(Ser) + 4 Thr-tRNA(Thr) + 5 Asp-tRNA(Asp) + 10 s_0428 + 4 s_0748 -> 622 H+ + 311 ADP + 622 phosphate + 311 GDP + 12 tRNA(Val), cytoplasmic + 10 tRNA(Ile), cytoplasmic + 8 tRNA(Leu), cytoplasmic + 5 tRNA(Trp), cytoplasmic + 6 tRNA(Met), cytoplasmic + 5 tRNA(Cys), cytoplasmic + 3 tRNA(His), cytoplasmic + tRNA(Tyr), cytoplasmic + 20 tRNA(Ala), cytoplasmic + 5 tRNA(Asn), cytoplasmic + 4 tRNA(Gln), cytoplasmic + 22 tRNA(Gly), cytoplasmic + 6 tRNA(Lys), cytoplasmic + 9 tRNA(Phe), cytoplasmic + 10 tRNA(Pro), cytoplasmic + 6 tRNA(Ser), cytoplasmic + 4 tRNA(Thr), cytoplasmic + 5 tRNA(Asp), cytoplasmic + KLMA 10353 peptide + 10 s_1583 + 4 s_1591 in the cytoplasm. r_KLMA_10353_peptide_translation, no gene assigned.
- KLMA 10353 peptide -> KLMA 10353 translocate 1 in the cytoplasm. KLMA_10353 signal peptide recognition, no gene assigned.
- KLMA 10353 translocate 1 -> KLMA 10353 translocate 2 in the cytoplasm. KLMA_10353 signal peptide recognition, no gene assigned.
- 2 H2O + 2 GTP + KLMA 10353 translocate 2 -> H+ + 2 phosphate + 2 GDP + KLMA 10353 translocate 3 in the cytoplasm. Biding of KLMA_10353-SRPC-SRC to the translocator SEC61C SRCPC and SRC dissociation, no gene assigned.
- 2 H2O + 2 GTP + KLMA 10353 translocate 2 -> H+ + 2 phosphate + 2 GDP + KLMA 10353 translocate 3 in the cytoplasm. Biding of KLMA_10353-SRPC-SRC to the translocator SEC61C alternative SRCPC and SRC dissociation, no gene assigned.
- 879 ATP + 1758 H2O + 879 GTP + 29 Val-tRNA(Val) + 36 Ile-tRNA(Ile) + 47 Leu-tRNA(Leu) + 19 Trp-tRNA(Trp) + 13 Met-tRNA(Met) + 10 Cys-tRNA(Cys) + 11 His-tRNA(His) + 19 Tyr-tRNA(Tyr) + 27 Ala-tRNA(Ala) + 17 Asn-tRNA(Asn) + 15 Gln-tRNA(Gln) + 30 Gly-tRNA(Gly) + 18 Lys-tRNA(Lys) + 30 Phe-tRNA(Phe) + 13 Pro-tRNA(Pro) + 41 Ser-tRNA(Ser) + 26 Thr-tRNA(Thr) + 15 Asp-tRNA(Asp) + 15 s_0428 + 8 s_0748 -> 1758 H+ + 879 ADP + 1758 phosphate + 879 GDP + 29 tRNA(Val), cytoplasmic + 36 tRNA(Ile), cytoplasmic + 47 tRNA(Leu), cytoplasmic + 19 tRNA(Trp), cytoplasmic + 13 tRNA(Met), cytoplasmic + 10 tRNA(Cys), cytoplasmic + 11 tRNA(His), cytoplasmic + 19 tRNA(Tyr), cytoplasmic + 27 tRNA(Ala), cytoplasmic + 17 tRNA(Asn), cytoplasmic + 15 tRNA(Gln), cytoplasmic + 30 tRNA(Gly), cytoplasmic + 18 tRNA(Lys), cytoplasmic + 30 tRNA(Phe), cytoplasmic + 13 tRNA(Pro), cytoplasmic + 41 tRNA(Ser), cytoplasmic + 26 tRNA(Thr), cytoplasmic + 15 tRNA(Asp), cytoplasmic + KLMA 10370 peptide + 15 s_1583 + 8 s_1591 in the cytoplasm. r_KLMA_10370_peptide_translation, no gene assigned.
- KLMA 10370 peptide -> KLMA 10370 translocate 1 in the cytoplasm. KLMA_10370 signal peptide recognition, no gene assigned.
- KLMA 10370 translocate 1 -> KLMA 10370 translocate 2 in the cytoplasm. KLMA_10370 signal peptide recognition, no gene assigned.
- 2 H2O + 2 GTP + KLMA 10370 translocate 2 -> H+ + 2 phosphate + 2 GDP + KLMA 10370 translocate 3 in the cytoplasm. Biding of KLMA_10370-SRPC-SRC to the translocator SEC61C SRCPC and SRC dissociation, no gene assigned.
- 2 H2O + 2 GTP + KLMA 10370 translocate 2 -> H+ + 2 phosphate + 2 GDP + KLMA 10370 translocate 3 in the cytoplasm. Biding of KLMA_10370-SRPC-SRC to the translocator SEC61C alternative SRCPC and SRC dissociation, no gene assigned.
- 1427 ATP + 2854 H2O + 1427 GTP + 34 Val-tRNA(Val) + 40 Ile-tRNA(Ile) + 47 Leu-tRNA(Leu) + 6 Trp-tRNA(Trp) + 21 Met-tRNA(Met) + 18 Cys-tRNA(Cys) + 12 His-tRNA(His) + 26 Tyr-tRNA(Tyr) + 34 Ala-tRNA(Ala) + 41 Asn-tRNA(Asn) + 35 Gln-tRNA(Gln) + 39 Gly-tRNA(Gly) + 89 Lys-tRNA(Lys) + 28 Phe-tRNA(Phe) + 24 Pro-tRNA(Pro) + 43 Ser-tRNA(Ser) + 36 Thr-tRNA(Thr) + 33 Asp-tRNA(Asp) + 34 s_0428 + 73 s_0748 -> 2854 H+ + 1427 ADP + 2854 phosphate + 1427 GDP + 34 tRNA(Val), cytoplasmic + 40 tRNA(Ile), cytoplasmic + 47 tRNA(Leu), cytoplasmic + 6 tRNA(Trp), cytoplasmic + 21 tRNA(Met), cytoplasmic + 18 tRNA(Cys), cytoplasmic + 12 tRNA(His), cytoplasmic + 26 tRNA(Tyr), cytoplasmic + 34 tRNA(Ala), cytoplasmic + 41 tRNA(Asn), cytoplasmic + 35 tRNA(Gln), cytoplasmic + 39 tRNA(Gly), cytoplasmic + 89 tRNA(Lys), cytoplasmic + 28 tRNA(Phe), cytoplasmic + 24 tRNA(Pro), cytoplasmic + 43 tRNA(Ser), cytoplasmic + 36 tRNA(Thr), cytoplasmic + 33 tRNA(Asp), cytoplasmic + KLMA 10383 peptide + 34 s_1583 + 73 s_1591 in the cytoplasm. r_KLMA_10383_peptide_translation, no gene assigned.
- 1109 ATP + 2218 H2O + 1109 GTP + 42 Val-tRNA(Val) + 51 Ile-tRNA(Ile) + 72 Leu-tRNA(Leu) + 9 Trp-tRNA(Trp) + 26 Met-tRNA(Met) + 8 Cys-tRNA(Cys) + 7 His-tRNA(His) + 24 Tyr-tRNA(Tyr) + 26 Ala-tRNA(Ala) + 26 Asn-tRNA(Asn) + 9 Gln-tRNA(Gln) + 35 Gly-tRNA(Gly) + 22 Lys-tRNA(Lys) + 34 Phe-tRNA(Phe) + 19 Pro-tRNA(Pro) + 57 Ser-tRNA(Ser) + 31 Thr-tRNA(Thr) + 14 Asp-tRNA(Asp) + 21 s_0428 + 21 s_0748 -> 2218 H+ + 1109 ADP + 2218 phosphate + 1109 GDP + 42 tRNA(Val), cytoplasmic + 51 tRNA(Ile), cytoplasmic + 72 tRNA(Leu), cytoplasmic + 9 tRNA(Trp), cytoplasmic + 26 tRNA(Met), cytoplasmic + 8 tRNA(Cys), cytoplasmic + 7 tRNA(His), cytoplasmic + 24 tRNA(Tyr), cytoplasmic + 26 tRNA(Ala), cytoplasmic + 26 tRNA(Asn), cytoplasmic + 9 tRNA(Gln), cytoplasmic + 35 tRNA(Gly), cytoplasmic + 22 tRNA(Lys), cytoplasmic + 34 tRNA(Phe), cytoplasmic + 19 tRNA(Pro), cytoplasmic + 57 tRNA(Ser), cytoplasmic + 31 tRNA(Thr), cytoplasmic + 14 tRNA(Asp), cytoplasmic + KLMA 10386 peptide + 21 s_1583 + 21 s_1591 in the cytoplasm. r_KLMA_10386_peptide_translation, no gene assigned.
- KLMA 10386 peptide -> KLMA 10386 translocate 1 in the cytoplasm. KLMA_10386_Post_translation_PSTA_sec_RAC_complex, no gene assigned.
- ATP + H2O + KLMA 10386 translocate 1 -> H+ + ADP + phosphate + KLMA 10386 translocate 2 in the cytoplasm. KLMA_10386_Post_translation_PSTA_sec_Ssa1_Ydj1_Snl1_complex, no gene assigned.
- KLMA 10386 translocate 2 -> KLMA 10386 translocate 3 in the cytoplasm. KLMA_10386_Post_translation_PSTA_sec_SEC61SEC63C_complex, no gene assigned.
- 701 ATP + 1402 H2O + 701 GTP + 21 Val-tRNA(Val) + 25 Ile-tRNA(Ile) + 39 Leu-tRNA(Leu) + 4 Trp-tRNA(Trp) + 6 Met-tRNA(Met) + 6 Cys-tRNA(Cys) + 5 His-tRNA(His) + 21 Tyr-tRNA(Tyr) + 24 Ala-tRNA(Ala) + 14 Asn-tRNA(Asn) + 12 Gln-tRNA(Gln) + 18 Gly-tRNA(Gly) + 31 Lys-tRNA(Lys) + 16 Phe-tRNA(Phe) + 11 Pro-tRNA(Pro) + 17 Ser-tRNA(Ser) + 10 Thr-tRNA(Thr) + 27 Asp-tRNA(Asp) + 14 s_0428 + 29 s_0748 -> 1402 H+ + 701 ADP + 1402 phosphate + 701 GDP + 21 tRNA(Val), cytoplasmic + 25 tRNA(Ile), cytoplasmic + 39 tRNA(Leu), cytoplasmic + 4 tRNA(Trp), cytoplasmic + 6 tRNA(Met), cytoplasmic + 6 tRNA(Cys), cytoplasmic + 5 tRNA(His), cytoplasmic + 21 tRNA(Tyr), cytoplasmic + 24 tRNA(Ala), cytoplasmic + 14 tRNA(Asn), cytoplasmic + 12 tRNA(Gln), cytoplasmic + 18 tRNA(Gly), cytoplasmic + 31 tRNA(Lys), cytoplasmic + 16 tRNA(Phe), cytoplasmic + 11 tRNA(Pro), cytoplasmic + 17 tRNA(Ser), cytoplasmic + 10 tRNA(Thr), cytoplasmic + 27 tRNA(Asp), cytoplasmic + KLMA 10389 peptide + 14 s_1583 + 29 s_1591 in the cytoplasm. r_KLMA_10389_peptide_translation, no gene assigned.
- KLMA 10389 peptide -> KLMA 10389 folding in the cytoplasm. KLMA_10389 folding into c, no gene assigned.
- KLMA 10389 folding -> r 1056 2 complex in the cytoplasm. r_1056_2_complex_formation, no gene assigned.
- KLMA 10389 folding -> r 1057 2 complex in the cytoplasm. r_1057_2_complex_formation, no gene assigned.
- KLMA 10389 folding -> KLMA 10389 misfolding in the cytoplasm. KLMA_10389 Misfolding, no gene assigned.
- KLMA 10389 misfolding -> KLMA 10389 subunit in the cytoplasm. KLMA_10389 Misfolding, no gene assigned.
- 453 ATP + 453 H2O + KLMA 10389 subunit -> 453 H+ + 453 ADP + 453 phosphate + 18 L-glycine + 17 L-serine + 29 L-glutamate + 12 L-glutamine + 27 L-aspartate + 24 L-alanine + 14 L-asparagine + 14 L-arginine + 10 L-threonine + 6 L-cysteine + 4 L-tryptophan + 6 L-methionine + 39 L-leucine + 21 L-valine + 25 L-isoleucine + 31 L-lysine + 11 L-proline + 5 L-histidine + 16 L-phenylalanine + 21 L-tyrosine in the cytoplasm. r_KLMA_10389_subunit_degradation, no gene assigned.
- 1183 ATP + 2366 H2O + 1183 GTP + 43 Val-tRNA(Val) + 50 Ile-tRNA(Ile) + 56 Leu-tRNA(Leu) + 14 Trp-tRNA(Trp) + 13 Met-tRNA(Met) + 9 Cys-tRNA(Cys) + 4 His-tRNA(His) + 20 Tyr-tRNA(Tyr) + 66 Ala-tRNA(Ala) + 18 Asn-tRNA(Asn) + 14 Gln-tRNA(Gln) + 56 Gly-tRNA(Gly) + 29 Lys-tRNA(Lys) + 43 Phe-tRNA(Phe) + 22 Pro-tRNA(Pro) + 46 Ser-tRNA(Ser) + 25 Thr-tRNA(Thr) + 19 Asp-tRNA(Asp) + 22 s_0428 + 22 s_0748 -> 2366 H+ + 1183 ADP + 2366 phosphate + 1183 GDP + 43 tRNA(Val), cytoplasmic + 50 tRNA(Ile), cytoplasmic + 56 tRNA(Leu), cytoplasmic + 14 tRNA(Trp), cytoplasmic + 13 tRNA(Met), cytoplasmic + 9 tRNA(Cys), cytoplasmic + 4 tRNA(His), cytoplasmic + 20 tRNA(Tyr), cytoplasmic + 66 tRNA(Ala), cytoplasmic + 18 tRNA(Asn), cytoplasmic + 14 tRNA(Gln), cytoplasmic + 56 tRNA(Gly), cytoplasmic + 29 tRNA(Lys), cytoplasmic + 43 tRNA(Phe), cytoplasmic + 22 tRNA(Pro), cytoplasmic + 46 tRNA(Ser), cytoplasmic + 25 tRNA(Thr), cytoplasmic + 19 tRNA(Asp), cytoplasmic + KLMA 10394 peptide + 22 s_1583 + 22 s_1591 in the cytoplasm. r_KLMA_10394_peptide_translation, no gene assigned.
- KLMA 10394 peptide -> KLMA 10394 translocate 1 in the cytoplasm. KLMA_10394_Post_translation_PSTA_sec_RAC_complex, no gene assigned.
- ATP + H2O + KLMA 10394 translocate 1 -> H+ + ADP + phosphate + KLMA 10394 translocate 2 in the cytoplasm. KLMA_10394_Post_translation_PSTA_sec_Ssa1_Ydj1_Snl1_complex, no gene assigned.
- KLMA 10394 translocate 2 -> KLMA 10394 translocate 3 in the cytoplasm. KLMA_10394_Post_translation_PSTA_sec_SEC61SEC63C_complex, no gene assigned.
- 1549 ATP + 3098 H2O + 1549 GTP + 45 Val-tRNA(Val) + 47 Ile-tRNA(Ile) + 76 Leu-tRNA(Leu) + 9 Trp-tRNA(Trp) + 16 Met-tRNA(Met) + 8 Cys-tRNA(Cys) + 17 His-tRNA(His) + 24 Tyr-tRNA(Tyr) + 37 Ala-tRNA(Ala) + 46 Asn-tRNA(Asn) + 28 Gln-tRNA(Gln) + 41 Gly-tRNA(Gly) + 59 Lys-tRNA(Lys) + 32 Phe-tRNA(Phe) + 33 Pro-tRNA(Pro) + 85 Ser-tRNA(Ser) + 45 Thr-tRNA(Thr) + 38 Asp-tRNA(Asp) + 41 s_0428 + 47 s_0748 -> 3098 H+ + 1549 ADP + 3098 phosphate + 1549 GDP + 45 tRNA(Val), cytoplasmic + 47 tRNA(Ile), cytoplasmic + 76 tRNA(Leu), cytoplasmic + 9 tRNA(Trp), cytoplasmic + 16 tRNA(Met), cytoplasmic + 8 tRNA(Cys), cytoplasmic + 17 tRNA(His), cytoplasmic + 24 tRNA(Tyr), cytoplasmic + 37 tRNA(Ala), cytoplasmic + 46 tRNA(Asn), cytoplasmic + 28 tRNA(Gln), cytoplasmic + 41 tRNA(Gly), cytoplasmic + 59 tRNA(Lys), cytoplasmic + 32 tRNA(Phe), cytoplasmic + 33 tRNA(Pro), cytoplasmic + 85 tRNA(Ser), cytoplasmic + 45 tRNA(Thr), cytoplasmic + 38 tRNA(Asp), cytoplasmic + KLMA 10402 peptide + 41 s_1583 + 47 s_1591 in the cytoplasm. r_KLMA_10402_peptide_translation, no gene assigned.
- KLMA 10402 peptide -> KLMA 10402 translocate 1 in the cytoplasm. KLMA_10402_Post_translation_PSTA_sec_RAC_complex, no gene assigned.
- ATP + H2O + KLMA 10402 translocate 1 -> H+ + ADP + phosphate + KLMA 10402 translocate 2 in the cytoplasm. KLMA_10402_Post_translation_PSTA_sec_Ssa1_Ydj1_Snl1_complex, no gene assigned.
- KLMA 10402 translocate 2 -> KLMA 10402 translocate 3 in the cytoplasm. KLMA_10402_Post_translation_PSTA_sec_SEC61SEC63C_complex, no gene assigned.
- 607 ATP + 1214 H2O + 607 GTP + 14 Val-tRNA(Val) + 17 Ile-tRNA(Ile) + 27 Leu-tRNA(Leu) + 4 Trp-tRNA(Trp) + 10 Met-tRNA(Met) + 7 Cys-tRNA(Cys) + 7 His-tRNA(His) + 13 Tyr-tRNA(Tyr) + 12 Ala-tRNA(Ala) + 10 Asn-tRNA(Asn) + 11 Gln-tRNA(Gln) + 23 Gly-tRNA(Gly) + 23 Lys-tRNA(Lys) + 17 Phe-tRNA(Phe) + 18 Pro-tRNA(Pro) + 16 Ser-tRNA(Ser) + 13 Thr-tRNA(Thr) + 29 Asp-tRNA(Asp) + 16 s_0428 + 16 s_0748 -> 1214 H+ + 607 ADP + 1214 phosphate + 607 GDP + 14 tRNA(Val), cytoplasmic + 17 tRNA(Ile), cytoplasmic + 27 tRNA(Leu), cytoplasmic + 4 tRNA(Trp), cytoplasmic + 10 tRNA(Met), cytoplasmic + 7 tRNA(Cys), cytoplasmic + 7 tRNA(His), cytoplasmic + 13 tRNA(Tyr), cytoplasmic + 12 tRNA(Ala), cytoplasmic + 10 tRNA(Asn), cytoplasmic + 11 tRNA(Gln), cytoplasmic + 23 tRNA(Gly), cytoplasmic + 23 tRNA(Lys), cytoplasmic + 17 tRNA(Phe), cytoplasmic + 18 tRNA(Pro), cytoplasmic + 16 tRNA(Ser), cytoplasmic + 13 tRNA(Thr), cytoplasmic + 29 tRNA(Asp), cytoplasmic + KLMA 10414 peptide + 16 s_1583 + 16 s_1591 in the cytoplasm. r_KLMA_10414_peptide_translation, no gene assigned.
- KLMA 10414 peptide -> KLMA 10414 folding in the cytoplasm. KLMA_10414 folding into c, no gene assigned.
- KLMA 10414 folding -> r 0574 complex in the cytoplasm. r_0574_complex_formation, no gene assigned.
- KLMA 10414 folding -> KLMA 10414 misfolding in the cytoplasm. KLMA_10414 Misfolding, no gene assigned.
- KLMA 10414 misfolding -> KLMA 10414 subunit in the cytoplasm. KLMA_10414 Misfolding, no gene assigned.
- 392 ATP + 392 H2O + KLMA 10414 subunit -> 392 H+ + 392 ADP + 392 phosphate + 23 L-glycine + 16 L-serine + 16 L-glutamate + 11 L-glutamine + 29 L-aspartate + 12 L-alanine + 10 L-asparagine + 16 L-arginine + 13 L-threonine + 7 L-cysteine + 4 L-tryptophan + 10 L-methionine + 27 L-leucine + 14 L-valine + 17 L-isoleucine + 23 L-lysine + 18 L-proline + 7 L-histidine + 17 L-phenylalanine + 13 L-tyrosine in the cytoplasm. r_KLMA_10414_subunit_degradation, no gene assigned.
- 653 ATP + 1306 H2O + 653 GTP + 27 Val-tRNA(Val) + 20 Ile-tRNA(Ile) + 32 Leu-tRNA(Leu) + Trp-tRNA(Trp) + 8 Met-tRNA(Met) + 6 Cys-tRNA(Cys) + 5 His-tRNA(His) + 17 Tyr-tRNA(Tyr) + 19 Ala-tRNA(Ala) + 20 Asn-tRNA(Asn) + 12 Gln-tRNA(Gln) + 19 Gly-tRNA(Gly) + 26 Lys-tRNA(Lys) + 10 Phe-tRNA(Phe) + 12 Pro-tRNA(Pro) + 21 Ser-tRNA(Ser) + 12 Thr-tRNA(Thr) + 21 Asp-tRNA(Asp) + 15 s_0428 + 23 s_0748 -> 1306 H+ + 653 ADP + 1306 phosphate + 653 GDP + 27 tRNA(Val), cytoplasmic + 20 tRNA(Ile), cytoplasmic + 32 tRNA(Leu), cytoplasmic + tRNA(Trp), cytoplasmic + 8 tRNA(Met), cytoplasmic + 6 tRNA(Cys), cytoplasmic + 5 tRNA(His), cytoplasmic + 17 tRNA(Tyr), cytoplasmic + 19 tRNA(Ala), cytoplasmic + 20 tRNA(Asn), cytoplasmic + 12 tRNA(Gln), cytoplasmic + 19 tRNA(Gly), cytoplasmic + 26 tRNA(Lys), cytoplasmic + 10 tRNA(Phe), cytoplasmic + 12 tRNA(Pro), cytoplasmic + 21 tRNA(Ser), cytoplasmic + 12 tRNA(Thr), cytoplasmic + 21 tRNA(Asp), cytoplasmic + KLMA 10419 peptide + 15 s_1583 + 23 s_1591 in the cytoplasm. r_KLMA_10419_peptide_translation, no gene assigned.
- KLMA 10419 peptide -> KLMA 10419 folding in the cytoplasm. KLMA_10419 folding into c, no gene assigned.
- KLMA 10419 folding -> r 1010 fwd complex in the cytoplasm. r_1010_fwd_complex_formation, no gene assigned.
- KLMA 10419 folding -> r 1010 rvs complex in the cytoplasm. r_1010_rvs_complex_formation, no gene assigned.
- KLMA 10419 folding -> KLMA 10419 misfolding in the cytoplasm. KLMA_10419 Misfolding, no gene assigned.
- KLMA 10419 misfolding -> KLMA 10419 subunit in the cytoplasm. KLMA_10419 Misfolding, no gene assigned.
- 422 ATP + 422 H2O + KLMA 10419 subunit -> 422 H+ + 422 ADP + 422 phosphate + 19 L-glycine + 21 L-serine + 23 L-glutamate + 12 L-glutamine + 21 L-aspartate + 19 L-alanine + 20 L-asparagine + 15 L-arginine + 12 L-threonine + 6 L-cysteine + L-tryptophan + 8 L-methionine + 32 L-leucine + 27 L-valine + 20 L-isoleucine + 26 L-lysine + 12 L-proline + 5 L-histidine + 10 L-phenylalanine + 17 L-tyrosine in the cytoplasm. r_KLMA_10419_subunit_degradation, no gene assigned.
- 1377 ATP + 2754 H2O + 1377 GTP + 47 Val-tRNA(Val) + 44 Ile-tRNA(Ile) + 75 Leu-tRNA(Leu) + 6 Trp-tRNA(Trp) + 13 Met-tRNA(Met) + 9 Cys-tRNA(Cys) + 17 His-tRNA(His) + 26 Tyr-tRNA(Tyr) + 44 Ala-tRNA(Ala) + 28 Asn-tRNA(Asn) + 23 Gln-tRNA(Gln) + 41 Gly-tRNA(Gly) + 44 Lys-tRNA(Lys) + 24 Phe-tRNA(Phe) + 32 Pro-tRNA(Pro) + 46 Ser-tRNA(Ser) + 51 Thr-tRNA(Thr) + 34 Asp-tRNA(Asp) + 41 s_0428 + 43 s_0748 -> 2754 H+ + 1377 ADP + 2754 phosphate + 1377 GDP + 47 tRNA(Val), cytoplasmic + 44 tRNA(Ile), cytoplasmic + 75 tRNA(Leu), cytoplasmic + 6 tRNA(Trp), cytoplasmic + 13 tRNA(Met), cytoplasmic + 9 tRNA(Cys), cytoplasmic + 17 tRNA(His), cytoplasmic + 26 tRNA(Tyr), cytoplasmic + 44 tRNA(Ala), cytoplasmic + 28 tRNA(Asn), cytoplasmic + 23 tRNA(Gln), cytoplasmic + 41 tRNA(Gly), cytoplasmic + 44 tRNA(Lys), cytoplasmic + 24 tRNA(Phe), cytoplasmic + 32 tRNA(Pro), cytoplasmic + 46 tRNA(Ser), cytoplasmic + 51 tRNA(Thr), cytoplasmic + 34 tRNA(Asp), cytoplasmic + KLMA 10429 peptide + 41 s_1583 + 43 s_1591 in the cytoplasm. r_KLMA_10429_peptide_translation, no gene assigned.
- 927 ATP + 1854 H2O + 927 GTP + 22 Val-tRNA(Val) + 33 Ile-tRNA(Ile) + 49 Leu-tRNA(Leu) + 5 Trp-tRNA(Trp) + 14 Met-tRNA(Met) + 3 Cys-tRNA(Cys) + 11 His-tRNA(His) + 15 Tyr-tRNA(Tyr) + 35 Ala-tRNA(Ala) + 15 Asn-tRNA(Asn) + 17 Gln-tRNA(Gln) + 35 Gly-tRNA(Gly) + 29 Lys-tRNA(Lys) + 20 Phe-tRNA(Phe) + 12 Pro-tRNA(Pro) + 34 Ser-tRNA(Ser) + 24 Thr-tRNA(Thr) + 29 Asp-tRNA(Asp) + 25 s_0428 + 36 s_0748 -> 1854 H+ + 927 ADP + 1854 phosphate + 927 GDP + 22 tRNA(Val), cytoplasmic + 33 tRNA(Ile), cytoplasmic + 49 tRNA(Leu), cytoplasmic + 5 tRNA(Trp), cytoplasmic + 14 tRNA(Met), cytoplasmic + 3 tRNA(Cys), cytoplasmic + 11 tRNA(His), cytoplasmic + 15 tRNA(Tyr), cytoplasmic + 35 tRNA(Ala), cytoplasmic + 15 tRNA(Asn), cytoplasmic + 17 tRNA(Gln), cytoplasmic + 35 tRNA(Gly), cytoplasmic + 29 tRNA(Lys), cytoplasmic + 20 tRNA(Phe), cytoplasmic + 12 tRNA(Pro), cytoplasmic + 34 tRNA(Ser), cytoplasmic + 24 tRNA(Thr), cytoplasmic + 29 tRNA(Asp), cytoplasmic + KLMA 10433 peptide + 25 s_1583 + 36 s_1591 in the cytoplasm. r_KLMA_10433_peptide_translation, no gene assigned.
- KLMA 10433 peptide -> KLMA 10433 folding in the cytoplasm. KLMA_10433 folding into c, no gene assigned.
- KLMA 10433 folding -> r 0604 complex in the cytoplasm. r_0604_complex_formation, no gene assigned.
- KLMA 10433 folding -> KLMA 10433 misfolding in the cytoplasm. KLMA_10433 Misfolding, no gene assigned.
- KLMA 10433 misfolding -> KLMA 10433 subunit in the cytoplasm. KLMA_10433 Misfolding, no gene assigned.
- 600 ATP + 600 H2O + KLMA 10433 subunit -> 600 H+ + 600 ADP + 600 phosphate + 35 L-glycine + 34 L-serine + 36 L-glutamate + 17 L-glutamine + 29 L-aspartate + 35 L-alanine + 15 L-asparagine + 25 L-arginine + 24 L-threonine + 3 L-cysteine + 5 L-tryptophan + 14 L-methionine + 49 L-leucine + 22 L-valine + 33 L-isoleucine + 29 L-lysine + 12 L-proline + 11 L-histidine + 20 L-phenylalanine + 15 L-tyrosine in the cytoplasm. r_KLMA_10433_subunit_degradation, no gene assigned.
- 1107 ATP + 2214 H2O + 1107 GTP + 36 Val-tRNA(Val) + 29 Ile-tRNA(Ile) + 51 Leu-tRNA(Leu) + 4 Trp-tRNA(Trp) + 13 Met-tRNA(Met) + 10 Cys-tRNA(Cys) + 8 His-tRNA(His) + 23 Tyr-tRNA(Tyr) + 38 Ala-tRNA(Ala) + 14 Asn-tRNA(Asn) + 19 Gln-tRNA(Gln) + 42 Gly-tRNA(Gly) + 44 Lys-tRNA(Lys) + 23 Phe-tRNA(Phe) + 22 Pro-tRNA(Pro) + 32 Ser-tRNA(Ser) + 28 Thr-tRNA(Thr) + 31 Asp-tRNA(Asp) + 30 s_0428 + 56 s_0748 -> 2214 H+ + 1107 ADP + 2214 phosphate + 1107 GDP + 36 tRNA(Val), cytoplasmic + 29 tRNA(Ile), cytoplasmic + 51 tRNA(Leu), cytoplasmic + 4 tRNA(Trp), cytoplasmic + 13 tRNA(Met), cytoplasmic + 10 tRNA(Cys), cytoplasmic + 8 tRNA(His), cytoplasmic + 23 tRNA(Tyr), cytoplasmic + 38 tRNA(Ala), cytoplasmic + 14 tRNA(Asn), cytoplasmic + 19 tRNA(Gln), cytoplasmic + 42 tRNA(Gly), cytoplasmic + 44 tRNA(Lys), cytoplasmic + 23 tRNA(Phe), cytoplasmic + 22 tRNA(Pro), cytoplasmic + 32 tRNA(Ser), cytoplasmic + 28 tRNA(Thr), cytoplasmic + 31 tRNA(Asp), cytoplasmic + KLMA 10434 peptide + 30 s_1583 + 56 s_1591 in the cytoplasm. r_KLMA_10434_peptide_translation, no gene assigned.
- KLMA 10434 peptide -> KLMA 10434 folding in the cytoplasm. KLMA_10434 folding into c, no gene assigned.
- KLMA 10434 folding -> r 1103 1 complex in the cytoplasm. r_1103_1_complex_formation, no gene assigned.
- KLMA 10434 folding -> KLMA 10434 misfolding in the cytoplasm. KLMA_10434 Misfolding, no gene assigned.
- KLMA 10434 misfolding -> KLMA 10434 subunit in the cytoplasm. KLMA_10434 Misfolding, no gene assigned.
- 717 ATP + 717 H2O + KLMA 10434 subunit -> 717 H+ + 717 ADP + 717 phosphate + 42 L-glycine + 32 L-serine + 56 L-glutamate + 19 L-glutamine + 31 L-aspartate + 38 L-alanine + 14 L-asparagine + 30 L-arginine + 28 L-threonine + 10 L-cysteine + 4 L-tryptophan + 13 L-methionine + 51 L-leucine + 36 L-valine + 29 L-isoleucine + 44 L-lysine + 22 L-proline + 8 L-histidine + 23 L-phenylalanine + 23 L-tyrosine in the cytoplasm. r_KLMA_10434_subunit_degradation, no gene assigned.
- 1357 ATP + 2714 H2O + 1357 GTP + 56 Val-tRNA(Val) + 35 Ile-tRNA(Ile) + 53 Leu-tRNA(Leu) + 12 Trp-tRNA(Trp) + 12 Met-tRNA(Met) + 9 Cys-tRNA(Cys) + 13 His-tRNA(His) + 21 Tyr-tRNA(Tyr) + 47 Ala-tRNA(Ala) + 16 Asn-tRNA(Asn) + 32 Gln-tRNA(Gln) + 48 Gly-tRNA(Gly) + 64 Lys-tRNA(Lys) + 31 Phe-tRNA(Phe) + 35 Pro-tRNA(Pro) + 42 Ser-tRNA(Ser) + 26 Thr-tRNA(Thr) + 40 Asp-tRNA(Asp) + 26 s_0428 + 60 s_0748 -> 2714 H+ + 1357 ADP + 2714 phosphate + 1357 GDP + 56 tRNA(Val), cytoplasmic + 35 tRNA(Ile), cytoplasmic + 53 tRNA(Leu), cytoplasmic + 12 tRNA(Trp), cytoplasmic + 12 tRNA(Met), cytoplasmic + 9 tRNA(Cys), cytoplasmic + 13 tRNA(His), cytoplasmic + 21 tRNA(Tyr), cytoplasmic + 47 tRNA(Ala), cytoplasmic + 16 tRNA(Asn), cytoplasmic + 32 tRNA(Gln), cytoplasmic + 48 tRNA(Gly), cytoplasmic + 64 tRNA(Lys), cytoplasmic + 31 tRNA(Phe), cytoplasmic + 35 tRNA(Pro), cytoplasmic + 42 tRNA(Ser), cytoplasmic + 26 tRNA(Thr), cytoplasmic + 40 tRNA(Asp), cytoplasmic + KLMA 10435 peptide + 26 s_1583 + 60 s_1591 in the cytoplasm. r_KLMA_10435_peptide_translation, no gene assigned.
- KLMA 10435 peptide -> KLMA 10435 folding in the cytoplasm. KLMA_10435 folding into c, no gene assigned.
- KLMA 10435 folding -> r 1109 2 complex in the cytoplasm. r_1109_2_complex_formation, no gene assigned.
- KLMA 10435 folding -> KLMA 10435 misfolding in the cytoplasm. KLMA_10435 Misfolding, no gene assigned.
- KLMA 10435 misfolding -> KLMA 10435 subunit in the cytoplasm. KLMA_10435 Misfolding, no gene assigned.
- 880 ATP + 880 H2O + KLMA 10435 subunit -> 880 H+ + 880 ADP + 880 phosphate + 48 L-glycine + 42 L-serine + 60 L-glutamate + 32 L-glutamine + 40 L-aspartate + 47 L-alanine + 16 L-asparagine + 26 L-arginine + 26 L-threonine + 9 L-cysteine + 12 L-tryptophan + 12 L-methionine + 53 L-leucine + 56 L-valine + 35 L-isoleucine + 64 L-lysine + 35 L-proline + 13 L-histidine + 31 L-phenylalanine + 21 L-tyrosine in the cytoplasm. r_KLMA_10435_subunit_degradation, no gene assigned.
- 683 ATP + 1366 H2O + 683 GTP + 27 Val-tRNA(Val) + 23 Ile-tRNA(Ile) + 38 Leu-tRNA(Leu) + 4 Trp-tRNA(Trp) + 13 Met-tRNA(Met) + 4 Cys-tRNA(Cys) + 16 His-tRNA(His) + 11 Tyr-tRNA(Tyr) + 18 Ala-tRNA(Ala) + 11 Asn-tRNA(Asn) + 12 Gln-tRNA(Gln) + 17 Gly-tRNA(Gly) + 24 Lys-tRNA(Lys) + 10 Phe-tRNA(Phe) + 14 Pro-tRNA(Pro) + 24 Ser-tRNA(Ser) + 14 Thr-tRNA(Thr) + 24 Asp-tRNA(Asp) + 13 s_0428 + 24 s_0748 -> 1366 H+ + 683 ADP + 1366 phosphate + 683 GDP + 27 tRNA(Val), cytoplasmic + 23 tRNA(Ile), cytoplasmic + 38 tRNA(Leu), cytoplasmic + 4 tRNA(Trp), cytoplasmic + 13 tRNA(Met), cytoplasmic + 4 tRNA(Cys), cytoplasmic + 16 tRNA(His), cytoplasmic + 11 tRNA(Tyr), cytoplasmic + 18 tRNA(Ala), cytoplasmic + 11 tRNA(Asn), cytoplasmic + 12 tRNA(Gln), cytoplasmic + 17 tRNA(Gly), cytoplasmic + 24 tRNA(Lys), cytoplasmic + 10 tRNA(Phe), cytoplasmic + 14 tRNA(Pro), cytoplasmic + 24 tRNA(Ser), cytoplasmic + 14 tRNA(Thr), cytoplasmic + 24 tRNA(Asp), cytoplasmic + KLMA 10436 peptide + 13 s_1583 + 24 s_1591 in the cytoplasm. r_KLMA_10436_peptide_translation, no gene assigned.
- KLMA 10436 peptide -> KLMA 10436 folding in the cytoplasm. KLMA_10436 folding into c, no gene assigned.
- KLMA 10436 folding -> r 0767 complex in the cytoplasm. r_0767_complex_formation, no gene assigned.
- KLMA 10436 folding -> KLMA 10436 misfolding in the cytoplasm. KLMA_10436 Misfolding, no gene assigned.
- KLMA 10436 misfolding -> KLMA 10436 subunit in the cytoplasm. KLMA_10436 Misfolding, no gene assigned.
- 442 ATP + 442 H2O + KLMA 10436 subunit -> 442 H+ + 442 ADP + 442 phosphate + 17 L-glycine + 24 L-serine + 24 L-glutamate + 12 L-glutamine + 24 L-aspartate + 18 L-alanine + 11 L-asparagine + 13 L-arginine + 14 L-threonine + 4 L-cysteine + 4 L-tryptophan + 13 L-methionine + 38 L-leucine + 27 L-valine + 23 L-isoleucine + 24 L-lysine + 14 L-proline + 16 L-histidine + 10 L-phenylalanine + 11 L-tyrosine in the cytoplasm. r_KLMA_10436_subunit_degradation, no gene assigned.
- H2O + dehydroalanine -> pyruvate + ammonium in the cytoplasm. 2-Aminoacrylate aminohydrolase, encoded by KLMA_10018.
- H2O + dehydroalanine -> pyruvate + ammonium in the cytoplasm. 2-Aminoacrylate aminohydrolase, encoded by KLMA_20637.
- TRX1 + L-methionine (R)-S-oxide -> H2O + TRX1 disulphide + L-methionine in the cytoplasm. L-methionine:thioredoxin-disulfide S-oxidoreductase [L-methionine (R)-S-oxide-forming], encoded by KLMA_40301.
- ATP + 2 CTP + tRNA precursor -> 3 diphosphate + tRNA with a 3 CCA end in the cytoplasm. CTP,CTP,ATP:tRNA cytidylyl,cytidylyl,adenylyltransferase, encoded by KLMA_30295.
- CTP + tRNA precursor -> diphosphate + tRNA with a 3 cytidine in the cytoplasm. CTP:tRNA cytidylyltransferase, encoded by KLMA_30295.
- H+ + CTP + tRNA with a 3 cytidine -> diphosphate + tRNA with a 3 CC end in the cytoplasm. CTP:tRNA cytidylyltransferase, encoded by KLMA_30295.
- H+ + ATP + tRNA with a 3 CC end -> diphosphate + tRNA with a 3 CCA end in the cytoplasm. ATP:tRNA adenylyltransferase, encoded by KLMA_30295.